One subsystem of AGORA2 Escherichia coli DEC5D, a genome-scale metabolic model of Escherichia coli DEC5D, version 2.01: 1141 reactions (part 3 of 6).

- cerivastatin-M1-glucuronide [periplasm] + H+ [periplasm] => cerivastatin-M1-glucuronide [cytosol] + H+ [cytosol]. Glucuronate transport in via proton symport cerivastatin-M1-glucuronide, periplasmatic, no gene assigned.
- cerivastatin-M23-glucuronide [extracellular space] <=> cerivastatin-M23-glucuronide [periplasm]. cerivastatin-M23-glucuronide diffusion extracellular to periplasm, no gene assigned.
- cerivastatin-M23-glucuronide [periplasm] + H+ [periplasm] => cerivastatin-M23-glucuronide [cytosol] + H+ [cytosol]. Glucuronate transport in via proton symport cerivastatin-M23-glucuronide, periplasmatic, no gene assigned.
- Cyanate [extracellular space] <=> Cyanate [periplasm]. Cyanate diffusion extracellular to periplasm, no gene assigned.
- Cyanate [periplasm] + H+ [periplasm] => Cyanate [cytosol] + H+ [cytosol]. Cyanate transport via proton symport, periplasmatic, no gene assigned.
- Cytidine [extracellular space] <=> Cytidine [periplasm]. Cytidine diffusion extracellular to periplasm, no gene assigned.
- Cytidine [periplasm] + H+ [periplasm] => Cytidine [cytosol] + H+ [cytosol]. cytidine transport in via proton symport, periplasmatic, no gene assigned.
- Cytidine [periplasm] + Sodium [periplasm] => Cytidine [cytosol] + Sodium [cytosol]. Cytidine Transport in via Sodium Symport, periplasmatic, no gene assigned.
- Clonazepam [extracellular space] <=> Clonazepam [periplasm]. Clonazepam diffusion extracellular to periplasm, no gene assigned.
- Deaminated Amiodarone Glucuronide (M14) [extracellular space] <=> Deaminated Amiodarone Glucuronide (M14) [periplasm]. Deaminated Amiodarone Glucuronide (M14) diffusion extracellular to periplasm, no gene assigned.
- Deaminated Amiodarone Glucuronide (M14) [periplasm] + H+ [periplasm] => Deaminated Amiodarone Glucuronide (M14) [cytosol] + H+ [cytosol]. Glucuronate transport in via proton symport Deaminated Amiodarone Glucuronide (M14), periplasmatic, no gene assigned.
- Deaminated Amiodarone (M5) [cytosol] => Deaminated Amiodarone (M5) [periplasm]. beta-glucuronidase reaction product export Deaminated Amiodarone (M5), periplasmatic, no gene assigned.
- Deaminated Amiodarone (M5) [extracellular space] <=> Deaminated Amiodarone (M5) [periplasm]. Deaminated Amiodarone (M5) diffusion extracellular to periplasm, no gene assigned.
- 2-deoxyadenosine [extracellular space] <=> 2-deoxyadenosine [periplasm]. 2-deoxyadenosine diffusion extracellular to periplasm, no gene assigned.
- 2-deoxyadenosine [periplasm] + H+ [periplasm] <=> 2-deoxyadenosine [cytosol] + H+ [cytosol]. deoxyadenosine transport in via proton symport reversible, periplasmatic, no gene assigned.
- Diclofenac Acyl Glucuronide [extracellular space] <=> Diclofenac Acyl Glucuronide [periplasm]. Diclofenac Acyl Glucuronide diffusion extracellular to periplasm, no gene assigned.
- Diclofenac Acyl Glucuronide [periplasm] + H+ [periplasm] => Diclofenac Acyl Glucuronide [cytosol] + H+ [cytosol]. Glucuronate transport in via proton symport Diclofenac Acyl Glucuronide, periplasmatic, no gene assigned.
- Diclofenac [cytosol] => Diclofenac [periplasm]. beta-glucuronidase reaction product export Diclofenac, periplasmatic, no gene assigned.
- Diclofenac [extracellular space] <=> Diclofenac [periplasm]. Diclofenac diffusion extracellular to periplasm, no gene assigned.
- deoxycholic acid [extracellular space] <=> deoxycholic acid [periplasm]. deoxycholic acid diffusion extracellular to periplasm, no gene assigned.
- Deoxycytidine [extracellular space] <=> Deoxycytidine [periplasm]. Deoxycytidine diffusion extracellular to periplasm, no gene assigned.
- Deoxycytidine [periplasm] + H+ [periplasm] <=> Deoxycytidine [cytosol] + H+ [cytosol]. deoxycytidine transport in via proton symport reversible, periplasmatic, no gene assigned.
- Di-N-Desethylamiodarone Glucuronide Conjugate (DDEA_Glc) [extracellular space] <=> Di-N-Desethylamiodarone Glucuronide Conjugate (DDEA_Glc) [periplasm]. Di-N-Desethylamiodarone Glucuronide Conjugate (DDEA_Glc)  diffusion extracellular to periplasm, no gene assigned.
- Di-N-Desethylamiodarone Glucuronide Conjugate (DDEA_Glc) [periplasm] + H+ [periplasm] => Di-N-Desethylamiodarone Glucuronide Conjugate (DDEA_Glc) [cytosol] + H+ [cytosol]. Glucuronate transport in via proton symport Di-N-Desethylamiodarone Glucuronide Conjugate (DDEA_Glc), periplasmatic, no gene assigned.
- Di-N-Desethylamiodarone (DDEA) [cytosol] => Di-N-Desethylamiodarone (DDEA) [periplasm]. beta-glucuronidase reaction product export Di-N-Desethylamiodarone (DDEA), periplasmatic, no gene assigned.
- Di-N-Desethylamiodarone (DDEA) [extracellular space] <=> Di-N-Desethylamiodarone (DDEA) [periplasm]. Di-N-Desethylamiodarone (DDEA)  diffusion extracellular to periplasm, no gene assigned.
- Desmethylastemozole Glucuronide [extracellular space] <=> Desmethylastemozole Glucuronide [periplasm]. Desmethylastemozole Glucuronide diffusion extracellular to periplasm, no gene assigned.
- Desmethylastemozole Glucuronide [periplasm] + H+ [periplasm] => Desmethylastemozole Glucuronide [cytosol] + H+ [cytosol]. Glucuronate transport in via proton symport Desmethylastemozole Glucuronide, periplasmatic, no gene assigned.
- Desmethylastemizole [cytosol] => Desmethylastemizole [periplasm]. beta-glucuronidase reaction product export Desmethylastemizole, periplasmatic, no gene assigned.
- Desmethylastemizole [extracellular space] <=> Desmethylastemizole [periplasm]. Desmethylastemizole diffusion extracellular to periplasm, no gene assigned.
- Gemcitabine [extracellular space] <=> Gemcitabine [periplasm]. Gemcitabine diffusion extracellular to periplasm, no gene assigned.
- Gemcitabine + H2O + H+ => 2,2-Difluorodeoxyuridine + Ammonium in the periplasm. Cytidine Deaminase (Gemcitabine), periplasmatic, no gene assigned.
- 2,2-Difluorodeoxyuridine [extracellular space] <=> 2,2-Difluorodeoxyuridine [periplasm]. 2,2-Difluorodeoxyuridine diffusion extracellular to periplasm, no gene assigned.
- glycochenodeoxycholate [extracellular space] <=> glycochenodeoxycholate [periplasm]. glycochenodeoxycholate diffusion extracellular to periplasm, no gene assigned.
- Deoxyguanosine [extracellular space] <=> Deoxyguanosine [periplasm]. Deoxyguanosine diffusion extracellular to periplasm, no gene assigned.
- Deoxyguanosine [periplasm] + H+ [periplasm] => Deoxyguanosine [cytosol] + H+ [cytosol]. deoxyguanosine transport in via proton symport, periplasmatic, no gene assigned.
- 2,3-dihydroxicinnamic acid [extracellular space] <=> 2,3-dihydroxicinnamic acid [periplasm]. 2,3-dihydroxicinnamic acid diffusion extracellular to periplasm, no gene assigned.
- 2,3-dihydroxicinnamic acid [periplasm] + H+ [periplasm] <=> 2,3-dihydroxicinnamic acid [cytosol] + H+ [cytosol]. 2,3-dihydroxicinnamic acid transport in via proton symport reversible, periplasmatic, no gene assigned.
- 3-(2,3-Dihydroxyphenyl)propanoate [extracellular space] <=> 3-(2,3-Dihydroxyphenyl)propanoate [periplasm]. 3-(2,3-Dihydroxyphenyl)propanoate diffusion extracellular to periplasm, no gene assigned.
- 3-(2,3-Dihydroxyphenyl)propanoate [periplasm] + H+ [periplasm] <=> 3-(2,3-Dihydroxyphenyl)propanoate [cytosol] + H+ [cytosol]. 3-(2,3-Dihydroxyphenyl)propanoate transport in via proton symport reversible, periplasmatic, no gene assigned.
- Digoxin 16-Glucuronide [extracellular space] <=> Digoxin 16-Glucuronide [periplasm]. Digoxin 16-Glucuronide diffusion extracellular to periplasm, no gene assigned.
- Digoxin 16-Glucuronide [periplasm] + H+ [periplasm] => Digoxin 16-Glucuronide [cytosol] + H+ [cytosol]. Glucuronate transport in via proton symport Digoxin 16-Glucuronide, periplasmatic, no gene assigned.
- Digoxin [cytosol] => Digoxin [periplasm]. beta-glucuronidase reaction product export Digoxin, periplasmatic, no gene assigned.
- Digoxin [extracellular space] <=> Digoxin [periplasm]. Digoxin diffusion extracellular to periplasm, no gene assigned.
- Deoxyinosine [extracellular space] <=> Deoxyinosine [periplasm]. Deoxyinosine diffusion extracellular to periplasm, no gene assigned.
- Deoxyinosine [periplasm] + H+ [periplasm] => Deoxyinosine [cytosol] + H+ [cytosol]. deoxyinosine transport in via proton symport, periplasmatic, no gene assigned.
- Deleobuvir Glucuronide [extracellular space] <=> Deleobuvir Glucuronide [periplasm]. Deleobuvir Glucuronide diffusion extracellular to periplasm, no gene assigned.
- Deleobuvir Glucuronide [periplasm] + H+ [periplasm] => Deleobuvir Glucuronide [cytosol] + H+ [cytosol]. Glucuronate transport in via proton symport Deleobuvir Glucuronide, periplasmatic, no gene assigned.
- Deleobuvir [cytosol] => Deleobuvir [periplasm]. beta-glucuronidase reaction product export Deleobuvir, periplasmatic, no gene assigned.
- Deleobuvir [extracellular space] <=> Deleobuvir [periplasm]. Deleobuvir diffusion extracellular to periplasm, no gene assigned.
- Dimethylamine [extracellular space] <=> Dimethylamine [periplasm]. Dimethylamine diffusion extracellular to periplasm, no gene assigned.
- Dimethylamine [periplasm] + H+ [periplasm] <=> Dimethylamine [cytosol] + H+ [cytosol]. Dimethylamine transport via proton symport, reversible, periplasmatic, no gene assigned.
- Dimethyl sulfoxide [extracellular space] <=> Dimethyl sulfoxide [periplasm]. Dimethyl sulfoxide diffusion extracellular to periplasm, no gene assigned.
- Dimethyl sulfide [extracellular space] <=> Dimethyl sulfide [periplasm]. Dimethyl sulfide diffusion extracellular to periplasm, no gene assigned.
- 5-O-Desmethyl Donepezil [cytosol] => 5-O-Desmethyl Donepezil [periplasm]. beta-glucuronidase reaction product export 5-O-Desmethyl Donepezil, periplasmatic, no gene assigned.
- 5-O-Desmethyl Donepezil [extracellular space] <=> 5-O-Desmethyl Donepezil [periplasm]. 5-O-Desmethyl Donepezil diffusion extracellular to periplasm, no gene assigned.
- 6-O-Desmethyldonepezil [cytosol] => 6-O-Desmethyldonepezil [periplasm]. beta-glucuronidase reaction product export 6-O-Desmethyldonepezil, periplasmatic, no gene assigned.
- 6-O-Desmethyldonepezil [extracellular space] <=> 6-O-Desmethyldonepezil [periplasm]. 6-O-Desmethyldonepezil diffusion extracellular to periplasm, no gene assigned.
- Donepezil Metabolite M11 [extracellular space] <=> Donepezil Metabolite M11 [periplasm]. Donepezil Metabolite M11 diffusion extracellular to periplasm, no gene assigned.
- Donepezil Metabolite M11 [periplasm] + H+ [periplasm] => Donepezil Metabolite M11 [cytosol] + H+ [cytosol]. Glucuronate transport in via proton symport Donepezil Metabolite M11, periplasmatic, no gene assigned.
- Donepezil Metabolite M12 [extracellular space] <=> Donepezil Metabolite M12 [periplasm]. Donepezil Metabolite M12 diffusion extracellular to periplasm, no gene assigned.
- Donepezil Metabolite M12 [periplasm] + H+ [periplasm] => Donepezil Metabolite M12 [cytosol] + H+ [cytosol]. Glucuronate transport in via proton symport Donepezil Metabolite M12, periplasmatic, no gene assigned.
- Donepezil Metabolite M13 [extracellular space] <=> Donepezil Metabolite M13 [periplasm]. Donepezil Metabolite M13 diffusion extracellular to periplasm, no gene assigned.
- Donepezil Metabolite M13 [periplasm] + H+ [periplasm] => Donepezil Metabolite M13 [cytosol] + H+ [cytosol]. Glucuronate transport in via proton symport Donepezil Metabolite M13, periplasmatic, no gene assigned.
- Donepezil Metabolite M14 [extracellular space] <=> Donepezil Metabolite M14 [periplasm]. Donepezil Metabolite M14 diffusion extracellular to periplasm, no gene assigned.
- Donepezil Metabolite M14 [periplasm] + H+ [periplasm] => Donepezil Metabolite M14 [cytosol] + H+ [cytosol]. Glucuronate transport in via proton symport Donepezil Metabolite M14, periplasmatic, no gene assigned.
- Donepezil Metabolite M9 [cytosol] => Donepezil Metabolite M9 [periplasm]. beta-glucuronidase reaction product export Donepezil Metabolite M9, periplasmatic, no gene assigned.
- Donepezil Metabolite M9 [extracellular space] <=> Donepezil Metabolite M9 [periplasm]. Donepezil Metabolite M9 diffusion extracellular to periplasm, no gene assigned.
- Etravarine Dihydroxylated Glucuronide [extracellular space] <=> Etravarine Dihydroxylated Glucuronide [periplasm]. Etravarine Dihydroxylated Glucuronide diffusion extracellular to periplasm, no gene assigned.
- Etravarine Dihydroxylated Glucuronide [periplasm] + H+ [periplasm] => Etravarine Dihydroxylated Glucuronide [cytosol] + H+ [cytosol]. Glucuronate transport in via proton symport Etravarine Dihydroxylated Glucuronide, periplasmatic, no gene assigned.
- Etravarine Dihydroxylated (M4, M5, M6) [cytosol] => Etravarine Dihydroxylated (M4, M5, M6) [periplasm]. beta-glucuronidase reaction product export Etravarine Dihydroxylated (M4  M5  M6), periplasmatic, no gene assigned.
- Etravarine Dihydroxylated (M4, M5, M6) [extracellular space] <=> Etravarine Dihydroxylated (M4, M5, M6) [periplasm]. Etravarine Dihydroxylated (M4, M5, M6) diffusion extracellular to periplasm, no gene assigned.
- Dihydroxyvoriconazole Glucuronide [extracellular space] <=> Dihydroxyvoriconazole Glucuronide [periplasm]. Dihydroxyvoriconazole Glucuronide diffusion extracellular to periplasm, no gene assigned.
- Dihydroxyvoriconazole Glucuronide [periplasm] + H+ [periplasm] => Dihydroxyvoriconazole Glucuronide [cytosol] + H+ [cytosol]. Glucuronate transport in via proton symport Dihydroxyvoriconazole Glucuronide, periplasmatic, no gene assigned.
- Dihydroxyvoriconazole [cytosol] => Dihydroxyvoriconazole [periplasm]. beta-glucuronidase reaction product export Dihydroxyvoriconazole, periplasmatic, no gene assigned.
- Dihydroxyvoriconazole [extracellular space] <=> Dihydroxyvoriconazole [periplasm]. Dihydroxyvoriconazole diffusion extracellular to periplasm, no gene assigned.
- 2-deoxy-D-ribose [extracellular space] <=> 2-deoxy-D-ribose [periplasm]. 2-deoxy-D-ribose diffusion extracellular to periplasm, no gene assigned.
- ATP [cytosol] + 2-deoxy-D-ribose [periplasm] + H2O [cytosol] => ADP [cytosol] + 2-deoxy-D-ribose [cytosol] + H+ [cytosol] + phosphate [cytosol]. Deoxyribose transport via ABC system, periplasmatic, no gene assigned.
- Deoxyuridine [extracellular space] <=> Deoxyuridine [periplasm]. Deoxyuridine diffusion extracellular to periplasm, no gene assigned.
- Deoxyuridine [periplasm] + H+ [periplasm] => Deoxyuridine [cytosol] + H+ [cytosol]. deoxyuridine transport in via proton symport, periplasmatic, no gene assigned.
- Dextrorphan O-Glucuronide [extracellular space] <=> Dextrorphan O-Glucuronide [periplasm]. Dextrorphan O-Glucuronide diffusion extracellular to periplasm, no gene assigned.
- Dextrorphan O-Glucuronide [periplasm] + H+ [periplasm] => Dextrorphan O-Glucuronide [cytosol] + H+ [cytosol]. Glucuronate transport in via proton symport Dextrorphan O-Glucuronide, periplasmatic, no gene assigned.
- Dextrorphan [cytosol] => Dextrorphan [periplasm]. beta-glucuronidase reaction product export Dextrorphan, periplasmatic, no gene assigned.
- Dextrorphan [extracellular space] <=> Dextrorphan [periplasm]. Dextrorphan diffusion extracellular to periplasm, no gene assigned.
- Efavirenz Glucuronide [extracellular space] <=> Efavirenz Glucuronide [periplasm]. Efavirenz Glucuronide diffusion extracellular to periplasm, no gene assigned.
- Efavirenz Glucuronide [periplasm] + H+ [periplasm] => Efavirenz Glucuronide [cytosol] + H+ [cytosol]. Glucuronate transport in via proton symport Efavirenz Glucuronide, periplasmatic, no gene assigned.
- Efavirenz [cytosol] => Efavirenz [periplasm]. beta-glucuronidase reaction product export Efavirenz, periplasmatic, no gene assigned.
- Efavirenz [extracellular space] <=> Efavirenz [periplasm]. Efavirenz diffusion extracellular to periplasm, no gene assigned.
- Eltrombopag Glucuronide (M2) [extracellular space] <=> Eltrombopag Glucuronide (M2) [periplasm]. Eltrombopag Glucuronide (M2) diffusion extracellular to periplasm, no gene assigned.
- Eltrombopag Glucuronide (M2) [periplasm] + H+ [periplasm] => Eltrombopag Glucuronide (M2) [cytosol] + H+ [cytosol]. Glucuronate transport in via proton symport Eltrombopag Glucuronide (M2), periplasmatic, no gene assigned.
- Eltrombopag M3 (Glucuronide Conjugate) [extracellular space] <=> Eltrombopag M3 (Glucuronide Conjugate) [periplasm]. Eltrombopag M3 (Glucuronide Conjugate) diffusion extracellular to periplasm, no gene assigned.
- Eltrombopag M3 (Glucuronide Conjugate) [periplasm] + H+ [periplasm] => Eltrombopag M3 (Glucuronide Conjugate) [cytosol] + H+ [cytosol]. Glucuronate transport in via proton symport Eltrombopag M3 (Glucuronide Conjugate), periplasmatic, no gene assigned.
- Eltrombopag M4 (Glucuronide Conjugate) [extracellular space] <=> Eltrombopag M4 (Glucuronide Conjugate) [periplasm]. Eltrombopag M4 (Glucuronide Conjugate) diffusion extracellular to periplasm, no gene assigned.
- Eltrombopag M4 (Glucuronide Conjugate) [periplasm] + H+ [periplasm] => Eltrombopag M4 (Glucuronide Conjugate) [cytosol] + H+ [cytosol]. Glucuronate transport in via proton symport Eltrombopag M4 (Glucuronide Conjugate), periplasmatic, no gene assigned.
- Eltrombopag [cytosol] => Eltrombopag [periplasm]. beta-glucuronidase reaction product export Eltrombopag, periplasmatic, no gene assigned.
- Eltrombopag [extracellular space] <=> Eltrombopag [periplasm]. Eltrombopag diffusion extracellular to periplasm, no gene assigned.
- 17beta-estradiol 3-glucosiduronic acid [extracellular space] <=> 17beta-estradiol 3-glucosiduronic acid [periplasm]. 17beta-estradiol 3-glucosiduronic acid diffusion extracellular to periplasm, no gene assigned.
- 17beta-estradiol 3-glucosiduronic acid [periplasm] + H+ [periplasm] => 17beta-estradiol 3-glucosiduronic acid [cytosol] + H+ [cytosol]. Glucuronate transport in via proton symport estradiol-17-glucuronide, periplasmatic, no gene assigned.
- Estradiol c [cytosol] => Estradiol c [periplasm]. beta-glucuronidase reaction product export estradiol, periplasmatic, no gene assigned.
- Estradiol c [extracellular space] <=> Estradiol c [periplasm]. estradiol diffusion extracellular to periplasm, no gene assigned.
- 16-Glucuronide-estriol [extracellular space] <=> 16-Glucuronide-estriol [periplasm]. 16-Glucuronide-estriol diffusion extracellular to periplasm, no gene assigned.
- 16-Glucuronide-estriol [periplasm] + H+ [periplasm] => 16-Glucuronide-estriol [cytosol] + H+ [cytosol]. Glucuronate transport in via proton symport estriol-16-glucuronide, periplasmatic, no gene assigned.
- Estriol c [cytosol] => Estriol c [periplasm]. beta-glucuronidase reaction product export estriol, periplasmatic, no gene assigned.
- Estriol c [extracellular space] <=> Estriol c [periplasm]. estriol diffusion extracellular to periplasm, no gene assigned.
- estrone 3-glucosiduronic acid [extracellular space] <=> estrone 3-glucosiduronic acid [periplasm]. estrone 3-glucosiduronic acid diffusion extracellular to periplasm, no gene assigned.
- estrone 3-glucosiduronic acid [periplasm] + H+ [periplasm] => estrone 3-glucosiduronic acid [cytosol] + H+ [cytosol]. Glucuronate transport in via proton symport Estrone-3-glucuronide, periplasmatic, no gene assigned.
- Estrone cytosol [extracellular space] <=> Estrone cytosol [periplasm]. estrone diffusion extracellular to periplasm, no gene assigned.
- Estrone cytosol [cytosol] => Estrone cytosol [periplasm]. beta-glucuronidase reaction product export estrone, periplasmatic, no gene assigned.
- Ethanolamine [extracellular space] <=> Ethanolamine [periplasm]. etha[c] diffusion extracellular to periplasm, no gene assigned.
- Ethanolamine [periplasm] + H+ [periplasm] => Ethanolamine [cytosol] + H+ [cytosol]. Ethanolamine transport in via proton symport, periplasmatic, no gene assigned.
- ethanesulfonate [extracellular space] <=> ethanesulfonate [periplasm]. ethanesulfonate diffusion extracellular to periplasm, no gene assigned.
- ATP [cytosol] + ethanesulfonate [periplasm] + H2O [cytosol] => ADP [cytosol] + ethanesulfonate [cytosol] + H+ [cytosol] + phosphate [cytosol]. ethanesulfonate transport via ABC system, periplasmatic, no gene assigned.
- Ethanol [extracellular space] <=> Ethanol [periplasm]. ethanol diffusion extracellular to periplasm, no gene assigned.
- Ethanol [periplasm] + H+ [periplasm] <=> Ethanol [cytosol] + H+ [cytosol]. ethanol reversible transport via proton symport, periplasmatic, no gene assigned.
- Ezetimibe Glucuronide [extracellular space] <=> Ezetimibe Glucuronide [periplasm]. Ezetimibe Glucuronide diffusion extracellular to periplasm, no gene assigned.
- Ezetimibe Glucuronide [periplasm] + H+ [periplasm] => Ezetimibe Glucuronide [cytosol] + H+ [cytosol]. Glucuronate transport in via proton symport Ezetimibe Glucuronide, periplasmatic, no gene assigned.
- Ezetimibe [cytosol] => Ezetimibe [periplasm]. beta-glucuronidase reaction product export Ezetimibe, periplasmatic, no gene assigned.
- Ezetimibe [extracellular space] <=> Ezetimibe [periplasm]. Ezetimibe diffusion extracellular to periplasm, no gene assigned.
- formaldehyde [extracellular space] <=> formaldehyde [periplasm]. formaldehyde diffusion extracellular to periplasm, no gene assigned.
- formaldehyde [periplasm] <=> formaldehyde [cytosol]. Free Diffusion, periplasmatic, no gene assigned.
- 5-Fluorocytosine [extracellular space] <=> 5-Fluorocytosine [periplasm]. 5-Fluorocytosine diffusion extracellular to periplasm, no gene assigned.
- 5-Fluorocytosine [periplasm] <=> 5-Fluorocytosine [cytosol]. 5-fluorocytosine transport via Faciliated Diffusion, periplasmatic, no gene assigned.
- Fe2+ [extracellular space] <=> Fe2+ [periplasm]. Fe2+ diffusion extracellular to periplasm, no gene assigned.
- ATP [cytosol] + Fe2+ [periplasm] + H2O [cytosol] => ADP [cytosol] + Fe2+ [cytosol] + H+ [cytosol] + phosphate [cytosol]. iron (II) transport via ABC system, periplasmatic, no gene assigned.
- Fe3+ [extracellular space] <=> Fe3+ [periplasm]. Fe3+ diffusion extracellular to periplasm, no gene assigned.
- ATP [cytosol] + Fe3+ [periplasm] + H2O [cytosol] => ADP [cytosol] + Fe3+ [cytosol] + H+ [cytosol] + phosphate [cytosol]. iron (III) transport via ABC system, periplasmatic (EC 3.6.3.30), no gene assigned.
- Fe3+ [periplasm] => Fe3+ [cytosol]. iron III transport, periplasmatic, no gene assigned.
- Ferrichrome [extracellular space] <=> Ferrichrome [periplasm]. Ferrichrome diffusion extracellular to periplasm, no gene assigned.
- ATP [cytosol] + Ferrichrome [periplasm] + H2O [cytosol] => ADP [cytosol] + Ferrichrome [cytosol] + H+ [cytosol] + phosphate [cytosol]. Ferrichrome transport via ABC module, periplasmatic (EC 3.6.3.34), no gene assigned.
- Folate [cytosol] => Folate [periplasm]. Folate secretion, periplasmatic, no gene assigned.
- Folate [extracellular space] <=> Folate [periplasm]. Folate diffusion extracellular to periplasm, no gene assigned.
- Formate [extracellular space] <=> Formate [periplasm]. Formate diffusion extracellular to periplasm, no gene assigned.
- Formate [periplasm] + H+ [periplasm] <=> Formate [cytosol] + H+ [cytosol]. formate transport in via proton symport, periplasmatic, no gene assigned.
- D-Fructuronate [extracellular space] <=> D-Fructuronate [periplasm]. D-Fructuronate diffusion extracellular to periplasm, no gene assigned.
- D-Fructuronate [periplasm] + H+ [periplasm] <=> D-Fructuronate [cytosol] + H+ [cytosol]. D-fructuronate transport via proton symport, reversible, periplasmatic, no gene assigned.
- D-Fructose [extracellular space] <=> D-Fructose [periplasm]. D-Fructose diffusion extracellular to periplasm, no gene assigned.
- D-Fructose [periplasm] + Phosphoenolpyruvate [cytosol] => D-Fructose 1-phosphate [cytosol] + Pyruvate [cytosol]. D-fructose transport via PEP:Pyr PTS, periplasmatic, no gene assigned.
- L-Fucose 1-phosphate [extracellular space] <=> L-Fucose 1-phosphate [periplasm]. L-Fucose 1-phosphate diffusion extracellular to periplasm, no gene assigned.
- L-Fucose 1-phosphate [periplasm] + 2 phosphate [cytosol] <=> L-Fucose 1-phosphate [cytosol] + 2 phosphate [periplasm]. Fucose 1-phosphate transport via phosphate antiport, periplasmatic, no gene assigned.
- Fumarate [extracellular space] <=> Fumarate [periplasm]. Fumarate diffusion extracellular to periplasm, no gene assigned.
- Fumarate [periplasm] + 2 H+ [periplasm] => Fumarate [cytosol] + 2 H+ [cytosol]. Fumarate transport via proton symport (2 H), periplasmatic, no gene assigned.
- Fumarate [cytosol] <=> Fumarate [periplasm]. Fumarate transport via diffusion, periplasmatic, no gene assigned.
- Fumarate [periplasm] + H+ [periplasm] => Fumarate [cytosol] + H+ [cytosol]. fumarate irreversible transport via symport, periplasmatic, no gene assigned.
- fluvstatin-glucuronide [extracellular space] <=> fluvstatin-glucuronide [periplasm]. fluvstatin-glucuronide diffusion extracellular to periplasm, no gene assigned.
- fluvstatin-glucuronide [periplasm] + H+ [periplasm] => fluvstatin-glucuronide [cytosol] + H+ [cytosol]. Glucuronate transport in via proton symport fluvstatin-glucuronide, periplasmatic, no gene assigned.
- des-isopropyl-dihydro-fluvastatin-tetranor-glucuronide [extracellular space] <=> des-isopropyl-dihydro-fluvastatin-tetranor-glucuronide [periplasm]. des-isopropyl-dihydro-fluvastatin-tetranor-glucuronide diffusion extracellular to periplasm, no gene assigned.
- des-isopropyl-dihydro-fluvastatin-tetranor-glucuronide [periplasm] + H+ [periplasm] => des-isopropyl-dihydro-fluvastatin-tetranor-glucuronide [cytosol] + H+ [cytosol]. Glucuronate transport in via proton symport des-isopropyl-dihydro-fluvastatin-tetranor-glucuronide, periplasmatic, no gene assigned.
- des-isopropyl-dihydro-fluvastatin-tetranor [cytosol] => des-isopropyl-dihydro-fluvastatin-tetranor [periplasm]. beta-glucuronidase reaction product export des-isopropyl-dihydro-fluvastatin-tetranor, periplasmatic, no gene assigned.
- des-isopropyl-dihydro-fluvastatin-tetranor [extracellular space] <=> des-isopropyl-dihydro-fluvastatin-tetranor [periplasm]. des-isopropyl-dihydro-fluvastatin-tetranor diffusion extracellular to periplasm, no gene assigned.
- fluvastatin [cytosol] => fluvastatin [periplasm]. beta-glucuronidase reaction product export fluvastatin, periplasmatic, no gene assigned.
- fluvastatin [extracellular space] <=> fluvastatin [periplasm]. fluvastatin diffusion extracellular to periplasm, no gene assigned.
- D-Glucose 6-phosphate [extracellular space] <=> D-Glucose 6-phosphate [periplasm]. D-Glucose 6-phosphate diffusion extracellular to periplasm, no gene assigned.
- D-Glucose 6-phosphate [periplasm] + 2 phosphate [cytosol] => D-Glucose 6-phosphate [cytosol] + 2 phosphate [periplasm]. Glucose-6-phosphate transport via phosphate antiport, periplasmatic, no gene assigned.
- D-Galactonate [extracellular space] <=> D-Galactonate [periplasm]. D-Galactonate diffusion extracellular to periplasm, no gene assigned.
- D-Galactonate [periplasm] + H+ [periplasm] <=> D-Galactonate [cytosol] + H+ [cytosol]. D-galactonate transport via proton symport, reversible, periplasmatic, no gene assigned.
- D-Galactarate [extracellular space] <=> D-Galactarate [periplasm]. D-Galactarate diffusion extracellular to periplasm, no gene assigned.
- D-Galactarate [periplasm] + H+ [periplasm] <=> D-Galactarate [cytosol] + H+ [cytosol]. galactarate transport in via proton symport, periplasmatic, no gene assigned.
- galactitol [extracellular space] <=> galactitol [periplasm]. galactitol diffusion extracellular to periplasm, no gene assigned.
- galactitol [periplasm] + Phosphoenolpyruvate [cytosol] => Galactitol 1-phosphate [cytosol] + Pyruvate [cytosol]. Galactitol transport via PEP:Pyr PTS, periplasmatic, no gene assigned.
- D-Galacturonate [cytosol] + H+ [cytosol] <=> D-Galacturonate [periplasm] + H+ [periplasm]. galacturonate transport in via proton symport, periplasmatic, no gene assigned.
- D-Galacturonate [extracellular space] <=> D-Galacturonate [periplasm]. D-Galacturonate diffusion extracellular to periplasm, no gene assigned.
- D-Galactose [extracellular space] <=> D-Galactose [periplasm]. D-Galactose diffusion extracellular to periplasm, no gene assigned.
- ATP [cytosol] + D-Galactose [periplasm] + H2O [cytosol] => ADP [cytosol] + D-Galactose [cytosol] + H+ [cytosol] + phosphate [cytosol]. D-galactose transport via ABC system, periplasmatic (EC 3.6.3.17), no gene assigned.
- D-Galactose [periplasm] <=> D-Galactose [cytosol]. Galactose Transport (Uniport), periplasmatic, no gene assigned.
- D-Galactose [periplasm] + 2 H+ [periplasm] => D-Galactose [cytosol] + 2 H+ [cytosol]. D-Galactose Transport via Proton Symport, periplasmatic, no gene assigned.
- D-Glucosamine [extracellular space] <=> D-Glucosamine [periplasm]. D-Glucosamine diffusion extracellular to periplasm, no gene assigned.
- D-Glucosamine [periplasm] + Phosphoenolpyruvate [cytosol] => D-Glucosamine 6-phosphate [cytosol] + Pyruvate [cytosol]. D-glucosamine transport via PEP:Pyr PTS, periplasmatic, no gene assigned.
- gamma-butyrobetaine [cytosol] => gamma-butyrobetaine [periplasm]. gamma-butyrobetaine transport, periplasmatic, no gene assigned.
- glycocholate [extracellular space] <=> glycocholate [periplasm]. Glycocholate diffusion extracellular to periplasm, no gene assigned.
- glucuronide-conjugate of 3-methoxy-acetaminophen [extracellular space] <=> glucuronide-conjugate of 3-methoxy-acetaminophen [periplasm]. glucuronide-conjugate of 3-methoxy-acetaminophen diffusion extracellular to periplasm, no gene assigned.
- glucuronide-conjugate of 3-methoxy-acetaminophen [periplasm] + H+ [periplasm] => glucuronide-conjugate of 3-methoxy-acetaminophen [cytosol] + H+ [cytosol]. Glucuronate transport in via proton symport glucuronide-conjugate of 3-methoxy-acetaminophen, periplasmatic, no gene assigned.
- D-gluconate [extracellular space] <=> D-gluconate [periplasm]. D-gluconate diffusion extracellular to periplasm, no gene assigned.
- D-gluconate [periplasm] + H+ [periplasm] <=> D-gluconate [cytosol] + H+ [cytosol]. D-gluconate transport via proton symport, reversible, periplasmatic, no gene assigned.
- D-glucarate(2-) [extracellular space] <=> D-glucarate(2-) [periplasm]. D-glucarate(2-) diffusion extracellular to periplasm, no gene assigned.
- D-glucarate(2-) [periplasm] + H+ [periplasm] <=> D-glucarate(2-) [cytosol] + H+ [cytosol]. glucarate transport in via proton symport, periplasmatic, no gene assigned.
- D-glucuronate [extracellular space] <=> D-glucuronate [periplasm]. D-glucuronate diffusion extracellular to periplasm, no gene assigned.
- D-glucuronate [periplasm] + H+ [periplasm] <=> D-glucuronate [cytosol] + H+ [cytosol]. glucuronate transport in via proton symport, periplasmatic, no gene assigned.
- D-glucose [extracellular space] <=> D-glucose [periplasm]. D-glucose diffusion extracellular to periplasm, no gene assigned.
- ATP [cytosol] + D-glucose [periplasm] + H2O [cytosol] => ADP [cytosol] + D-glucose [cytosol] + H+ [cytosol] + phosphate [cytosol]. D-glucose transport via ABC system, periplasmatic (EC 3.6.3.17), no gene assigned.
- D-glucose [periplasm] + Phosphoenolpyruvate [cytosol] => D-Glucose 6-phosphate [cytosol] + Pyruvate [cytosol]. D-glucose transport via PEP:Pyr PTS, periplasmatic, no gene assigned.
- L-glutamine [extracellular space] <=> L-glutamine [periplasm]. L-glutamine diffusion extracellular to periplasm, no gene assigned.
- ATP [cytosol] + L-glutamine [periplasm] + H2O [cytosol] => ADP [cytosol] + L-glutamine [cytosol] + H+ [cytosol] + phosphate [cytosol]. L-glutamine transport via ABC system, periplasmatic (EC 3.6.3.21), no gene assigned.
- L-glutamine [periplasm] + H+ [periplasm] <=> L-glutamine [cytosol] + H+ [cytosol]. L-glutamine reversible transport via proton symport, periplasmatic, no gene assigned.
- Galantamine Glucuronide [extracellular space] <=> Galantamine Glucuronide [periplasm]. Galantamine Glucuronide diffusion extracellular to periplasm, no gene assigned.
- Galantamine Glucuronide [periplasm] + H+ [periplasm] => Galantamine Glucuronide [cytosol] + H+ [cytosol]. Glucuronate transport in via proton symport Galantamine Glucuronide, periplasmatic, no gene assigned.
- Galantamine [cytosol] => Galantamine [periplasm]. beta-glucuronidase reaction product export Galantamine, periplasmatic, no gene assigned.
- Galantamine [extracellular space] <=> Galantamine [periplasm]. Galantamine diffusion extracellular to periplasm, no gene assigned.
- L-glutamate [extracellular space] <=> L-glutamate [periplasm]. L-glutamate diffusion extracellular to periplasm, no gene assigned.
- ATP [cytosol] + L-glutamate [periplasm] + H2O [cytosol] => ADP [cytosol] + L-glutamate [cytosol] + H+ [cytosol] + phosphate [cytosol]. L-glutamate transport via ABC system, periplasmatic (EC 3.6.3.21), no gene assigned.
- L-glutamate [periplasm] + H+ [periplasm] => L-glutamate [cytosol] + H+ [cytosol]. L-glutamate transport in via proton symport, periplasmatic, no gene assigned.
- L-glutamate [periplasm] + Sodium [periplasm] => L-glutamate [cytosol] + Sodium [cytosol]. Major Facilitator (Mfs) Tcdb:2.A.18.6.3, periplasmatic, no gene assigned.
- Glycyl-L-asparagine [extracellular space] <=> Glycyl-L-asparagine [periplasm]. Glycyl-L-asparagine diffusion extracellular to periplasm, no gene assigned.
- ATP [cytosol] + Glycyl-L-asparagine [periplasm] + H2O [cytosol] => ADP [cytosol] + Glycyl-L-asparagine [cytosol] + H+ [cytosol] + phosphate [cytosol]. Glycyl-L-asparagine transport via ABC system, periplasmatic, no gene assigned.
- Glycyl-L-aspartate [extracellular space] <=> Glycyl-L-aspartate [periplasm]. Glycyl-L-aspartate diffusion extracellular to periplasm, no gene assigned.
- ATP [cytosol] + Glycyl-L-aspartate [periplasm] + H2O [cytosol] => ADP [cytosol] + Glycyl-L-aspartate [cytosol] + H+ [cytosol] + phosphate [cytosol]. Glycyl-L-aspartate transport via ABC system, periplasmatic, no gene assigned.

Subsystem: Transport, periplasmatic